. (ModelSEED/MicrobiomeNotebooks): Fatty acid biosynthesis
Organism: Ruminococcus bromii
33 reactions and 16 genes.
The model file names no subsystems; reactions are grouped by the subsystem or pathway that their identifiers have in BiGG, VMH, KEGG or MetaCyc, so a group may be only a fragment of its pathway.

1. (3R)-3-Hydroxybutanoyl-[acyl-carrier-protein] hydro-lyase, EC 2.3.1.85, 2.3.1.86, 4.2.1.58
   (R)-3-Hydroxyoctanoyl-[acyl-carrier protein] <=> H2O + (2E)-Octenoyl-[acp]  (cytosol)
   Genes: GDHELL_03765 or GDHELL_04430

2. Octanoyl-[acyl-carrier protein]:malonyl-CoA C-acyltransferase(decarboxylating, oxoacyl- and enoyl-reducing), EC 1.3.1.9, 2.3.1.86
   NADH + H+ + (2E)-Octenoyl-[acp] => NAD + Octanoyl-ACP  (cytosol)
   Genes: GDHELL_04455

3. Octanoyl-[acyl-carrier protein]:malonyl-[acyl-carrier-protein] C-acyltransferase (decarboxylating), EC 2.3.1.179, 2.3.1.180, 2.3.1.41
   Octanoyl-ACP + Malonyl-acyl-carrierprotein- => CO2 + 3-oxodecanoyl-acp + ACP  (cytosol)
   Genes: GDHELL_03755 or GDHELL_04055 or GDHELL_04440

4. (3R)-3-Hydroxydecanoyl-[acyl-carrier-protein]:NADP+ oxidoreductase, EC 1.1.1.100, 2.3.1.85, 2.3.1.86
   NADP + (R)-3-Hydroxydecanoyl-[acyl-carrier protein] <=> NADPH + H+ + 3-oxodecanoyl-acp  (cytosol)
   Genes: GDHELL_04445 or GDHELL_04445

5. [Acyl-carrier-protein] acetyltransferase
   CoA + H+ + hexadecanoyl-acp <=> Palmitoyl-CoA + ACP  (cytosol)
   Genes: GDHELL_04450

6. Malonyl-CoA:[acyl-carrier-protein] S-malonyltransferase, EC 2.3.1.39, 2.3.1.85, 2.3.1.86
   H+ + Malonyl-CoA + ACP <=> CoA + Malonyl-acyl-carrierprotein-  (cytosol)
   Genes: GDHELL_04450 and (GDHELL_03750 or GDHELL_05350)

7. butyryl-[acyl-carrier protein]:malonyl-[acyl-carrier-protein] C-acyltransferase (decarboxylating), EC 2.3.1.179, 2.3.1.180, 2.3.1.41
   Butyryl-ACP + Malonyl-acyl-carrierprotein- => CO2 + 3-Oxohexanoyl-[acp] + ACP  (cytosol)
   Genes: GDHELL_03755 or GDHELL_04055 or GDHELL_04440

8. (3R)-3-Hydroxyhexanoyl-[acyl-carrier-protein]:NADP+ oxidoreductase, EC 1.1.1.100, 2.3.1.85, 2.3.1.86
   NADP + D-3-Hydroxyhexanoyl-[acp] <=> NADPH + 3-Oxohexanoyl-[acp]  (cytosol)
   Genes: GDHELL_04445 or GDHELL_04445

9. acetyl-CoA:[acyl-carrier-protein] S-acetyltransferase, EC 2.3.1.179, 2.3.1.180, 2.3.1.38
   Acetyl-CoA + ACP <=> CoA + Acetyl-ACP  (cytosol)
   Genes: GDHELL_03750 or GDHELL_05350

10. Acyl-[acyl-carrier-protein]:malonyl-[acyl-carrier-protein] C-acyltransferase (decarboxylating), EC 2.3.1.179, 2.3.1.180, 2.3.1.41
   Malonyl-acyl-carrierprotein- + Acetyl-ACP => CO2 + Acetoacetyl-ACP + ACP  (cytosol)
   Genes: GDHELL_03755 or GDHELL_04055 or GDHELL_04440

11. (3R)-3-Hydroxybutanoyl-[acyl-carrier protein]:NADP+ oxidoreductase, EC 1.1.1.100, 2.3.1.85, 2.3.1.86
   NADP + (R)-3-Hydroxybutanoyl-[acyl-carrier protein] <=> NADPH + Acetoacetyl-ACP  (cytosol)
   Genes: GDHELL_04445 or GDHELL_04445

12. hexanoyl-[acyl-carrier protein]:malonyl-[acyl-carrier-protein] C-acyltransferase (decarboxylating), EC 2.3.1.179, 2.3.1.180, 2.3.1.41
   H+ + Hexanoyl-ACP + Malonyl-acyl-carrierprotein- => CO2 + 3-oxooctanoyl-acp + ACP  (cytosol)
   Genes: GDHELL_03755 or GDHELL_04055 or GDHELL_04440

13. (3R)-3-Hydroxyoctanoyl-[acyl-carrier-protein]:NADP+ oxidoreductase, EC 1.1.1.100, 2.3.1.85, 2.3.1.86
   NADP + (R)-3-Hydroxyoctanoyl-[acyl-carrier protein] <=> NADPH + H+ + 3-oxooctanoyl-acp  (cytosol)
   Genes: GDHELL_04445 or GDHELL_04445

14. Decanoyl-[acyl-carrier protein]:malonyl-[acyl-carrier-protein] C-acyltransferase (decarboxylating), EC 2.3.1.179, 2.3.1.180, 2.3.1.41
   Decanoyl-ACP + Malonyl-acyl-carrierprotein- => CO2 + 3-oxododecanoyl-acp + ACP  (cytosol)
   Genes: GDHELL_03755 or GDHELL_04055 or GDHELL_04440

15. (3R)-3-Hydroxydodecanoyl-[acyl-carrier-protein]:NADP+ oxidoreductase, EC 1.1.1.100, 2.3.1.85, 2.3.1.86
   NADP + D-3-Hydroxydodecanoyl-[acp] <=> NADPH + 3-oxododecanoyl-acp  (cytosol)
   Genes: GDHELL_04445 or GDHELL_04445

16. dodecanoyl-[acyl-carrier-protein]:malonyl-[acyl-carrier-protein] C-acyltransferase (decarboxylating), EC 2.3.1.179, 2.3.1.180, 2.3.1.41
   Dodecanoyl-ACP + Malonyl-acyl-carrierprotein- => CO2 + 3-oxotetradecanoyl-acp + ACP  (cytosol)
   Genes: GDHELL_03755 or GDHELL_04055 or GDHELL_04440

17. (3R)-3-Hydroxytetradecanoyl-[acyl-carrier-protein]:NADP+ oxidoreductase, EC 1.1.1.100, 2.3.1.85, 2.3.1.86
   NADP + HMA <=> NADPH + 3-oxotetradecanoyl-acp  (cytosol)
   Genes: GDHELL_04445 or GDHELL_04445

18. Tetradecanoyl-[acyl-carrier protein]:malonyl-[acyl-carrier-protein] C-acyltransferase (decarboxylating), EC 2.3.1.179, 2.3.1.180, 2.3.1.41
   Myristoyl-ACP + Malonyl-acyl-carrierprotein- => CO2 + 3-oxohexadecanoyl-acp + ACP  (cytosol)
   Genes: GDHELL_03755 or GDHELL_04055 or GDHELL_04440

19. (3R)-3-Hydroxypalmitoyl-[acyl-carrier-protein]:NADP+ oxidoreductase, EC 1.1.1.100, 2.3.1.85, 2.3.1.86
   NADP + R-3-hydroxypalmitoyl-acyl-carrierprotein- <=> NADPH + 3-oxohexadecanoyl-acp  (cytosol)
   Genes: GDHELL_04445 or GDHELL_04445

20. (3R)-3-Hydroxybutanoyl-[acyl-carrier-protein] hydro-lyase, EC 4.2.1.58
   (R)-3-Hydroxybutanoyl-[acyl-carrier protein] <=> H2O + But-2-enoyl-[acyl-carrier protein]  (cytosol)
   Genes: GDHELL_03765 or GDHELL_04430

21. Butyryl-[acyl-carrier protein]:malonyl-CoA C-acyltransferase(decarboxylating, oxoacyl- and enoyl-reducing), EC 1.3.1.9, 2.3.1.86
   NADH + 2 H+ + But-2-enoyl-[acyl-carrier protein] => NAD + Butyryl-ACP  (cytosol)
   Genes: GDHELL_04455

22. (3R)-3-Hydroxypalmitoyl-[acyl-carrier-protein] hydro-lyase, EC 2.3.1.85, 2.3.1.86, 4.2.1.59
   HMA <=> H2O + (2E)-Tetradecenoyl-[acp]  (cytosol)
   Genes: GDHELL_03765 or GDHELL_04430

23. Tetradecanoyl-[acyl-carrier protein]:malonyl-CoA C-acyltransferase(decarboxylating, oxoacyl- and enoyl-reducing), EC 1.3.1.9, 2.3.1.86
   NADH + 2 H+ + (2E)-Tetradecenoyl-[acp] => NAD + Myristoyl-ACP  (cytosol)
   Genes: GDHELL_04455

24. (3R)-3-Hydroxybutanoyl-[acyl-carrier-protein] hydro-lyase, EC 2.3.1.85, 2.3.1.86, 4.2.1.58
   D-3-Hydroxyhexanoyl-[acp] <=> H2O + (2E)-Hexenoyl-[acp]  (cytosol)
   Genes: GDHELL_03765 or GDHELL_04430

25. Hexanoyl-[acyl-carrier protein]:malonyl-CoA C-acyltransferase(decarboxylating, oxoacyl- and enoyl-reducing), EC 1.3.1.9, 2.3.1.86
   NADH + H+ + (2E)-Hexenoyl-[acp] => NAD + Hexanoyl-ACP  (cytosol)
   Genes: GDHELL_04455

26. Palmitate:CoA ligase (AMP-forming), EC 6.2.1.3
   ATP + CoA + Palmitate => PPi + AMP + H+ + Palmitoyl-CoA  (cytosol)
   Genes: GDHELL_03010 or GDHELL_04060

27. (3R)-3-Hydroxybutanoyl-[acyl-carrier-protein] hydro-lyase, EC 2.3.1.85, 2.3.1.86, 4.2.1.58
   D-3-Hydroxydodecanoyl-[acp] <=> H2O + (2E)-Dodecenoyl-[acp]  (cytosol)
   Genes: GDHELL_03765 or GDHELL_04430

28. Dodecanoyl-[acyl-carrier protein]:malonyl-CoA C-acyltransferase(decarboxylating, oxoacyl- and enoyl-reducing), EC 1.3.1.9, 2.3.1.86
   NADH + 2 H+ + (2E)-Dodecenoyl-[acp] => NAD + Dodecanoyl-ACP  (cytosol)
   Genes: GDHELL_04455

29. Acetyl-CoA:carbon-dioxide ligase (ADP-forming), EC 6.4.1.2
   ATP + Acetyl-CoA + H2CO3 => ADP + Phosphate + H+ + Malonyl-CoA  (cytosol)
   Genes: GDHELL_08710 or GDHELL_04415 or GDHELL_08705 or GDHELL_04420 or GDHELL_08705

30. (3R)-3-Hydroxypalmitoyl-[acyl-carrier-protein] hydro-lyase, EC 2.3.1.85, 2.3.1.86, 4.2.1.61
   R-3-hydroxypalmitoyl-acyl-carrierprotein- <=> H2O + (2E)-Hexadecenoyl-[acp]  (cytosol)
   Genes: GDHELL_03765 or GDHELL_04430

31. Hexadecanoyl-[acyl-carrier protein]:malonyl-CoA C-acyltransferase(decarboxylating, oxoacyl- and enoyl-reducing), EC 1.3.1.9, 2.3.1.86
   NADH + H+ + (2E)-Hexadecenoyl-[acp] => NAD + hexadecanoyl-acp  (cytosol)
   Genes: GDHELL_04455

32. (3R)-3-Hydroxybutanoyl-[acyl-carrier-protein] hydro-lyase, EC 2.3.1.85, 2.3.1.86, 4.2.1.58
   (R)-3-Hydroxydecanoyl-[acyl-carrier protein] <=> H2O + H+ + (2E)-Decenoyl-[acp]  (cytosol)
   Genes: GDHELL_03765 or GDHELL_04430

33. Decanoyl-[acyl-carrier protein]:malonyl-CoA C-acyltransferase(decarboxylating, oxoacyl- and enoyl-reducing), EC 1.3.1.9, 2.3.1.86
   NADH + 2 H+ + (2E)-Decenoyl-[acp] => NAD + Decanoyl-ACP  (cytosol)
   Genes: GDHELL_04455

Genes: GDHELL_03765, GDHELL_04430, GDHELL_03755, GDHELL_04055, GDHELL_04440, GDHELL_04455, GDHELL_04450, GDHELL_04445, GDHELL_03750, GDHELL_05350, GDHELL_03010, GDHELL_04060, GDHELL_08710, GDHELL_04415, GDHELL_08705, GDHELL_04420